One subsystem of Path2Models BMID000000140922, a genome-scale metabolic model of Thermococcus sp. (strain CGMCC 1.5172 / 4557): 13 reactions and 14 genes.
The model assigns no subsystems; reactions are grouped by the KEGG pathway of their KEGG reaction, so a group may be only a fragment of its pathway. Arrows are two-way because the pipeline did not curate directions.

- beta-D-fructofuranose 6-phosphate(2-) ⇌ alpha-D-glucose 6-phosphate(2-) in the intracellular. alpha-D-Glucose 6-phosphate ketol-isomerase (EC 5.3.1.9), encoded by pgiA [GQS_04085] or MetaCyc_GHEX_830_MONOMER.
- alpha-D-glucose 6-phosphate(2-) ⇌ alpha-D-glucose 1-phosphate(2-) in the intracellular. alpha-D-Glucose 1-phosphate 1,6-phosphomutase (EC 5.4.2.10, 5.4.2.2, 5.4.2.5, 5.4.2.6, 5.4.2.8), encoded by glmM [GQS_04065] or MetaCyc_GHEX_826_MONOMER.
- linear maltodextrin + alpha-D-glucose 1-phosphate(2-) ⇌ starch + phosphate in the intracellular. 1,4-alpha-D-Glucan:orthophosphate alpha-D-glucosyltransferase (EC 2.4.1.1), encoded by malP [GQS_03805].
- starch ⇌ starch + H2O in the intracellular. 1,4-alpha-D-Glucan glucanohydrolase (EC 3.2.1.1), encoded by GQS_RS07095 [GQS_07090].
- H(+) + alpha-D-glucose 6-phosphate(2-) + ADP ⇌ ATP + alpha-D-glucose in the intracellular. ATP:alpha-D-glucose 6-phosphotransferase (EC 2.7.1.1, 2.7.1.2), encoded by GQS_RS04080 [GQS_04080] or pfkC [GQS_10400].
- H2O + D-glucoside ⇌ a primary alcohol + alpha-D-glucose in the intracellular. D-Glucoside glucohydrolase (EC 3.2.1.21), encoded by GQS_RS08870 [GQS_08845].
- H2O + alpha-D-glucose 6-phosphate(2-) ⇌ phosphate + alpha-D-glucose in the intracellular. alpha-D-Glucose 6-phosphate phosphohydrolase (EC 3.1.3.9), encoded by GQS_RS04080 [GQS_04080] or pfkC [GQS_10400].
- H2O + a pectin ⇌ methanol + Pectate in the intracellular. Pectin pectylhydrolase (EC 3.1.1.11), encoded by GQS_RS06075 [GQS_06050].
- H(+) + ADP + beta-D-fructofuranose 6-phosphate(2-) ⇌ beta-D-fructofuranose + ATP in the intracellular. ATP:D-fructose 6-phosphotransferase (EC 2.7.1.1, 2.7.1.4), encoded by GQS_RS09560 [GQS_09535].
- H2O + Cellulose ⇌ beta-D-glucose + Cellulose in the intracellular. 1,4-beta-D-Glucan glucohydrolase (EC 3.2.1.21), encoded by GQS_RS08870 [GQS_08845].
- H2O + cellobiose ⇌ 2 beta-D-glucose in the intracellular. cellobiose glucohydrolase (EC 3.2.1.21), encoded by GQS_RS08870 [GQS_08845].
- H2O + Cellulose ⇌ cellobiose + Cellulose in the intracellular. 1,4-(1,3;1,4)-beta-D-Glucan 4-glucanohydrolase (EC 3.2.1.4, 3.2.1.91), encoded by GQS_RS03335 [GQS_03385] or GQS_RS10385 [GQS_10365].
- linear maltodextrin + ADP ⇌ ADP-D-glucose + linear maltodextrin in the intracellular. ADP-glucose:1,4-alpha-D-glucan 4-alpha-D-glucosyltransferase (EC 2.4.1.21), encoded by GQS_RS06220 [GQS_06195].

Subsystem: Starch and sucrose metabolism